Formation and hydrolysis of cholesterol esters in Homo sapiens
Subsystem of blankName (saracardoso/Metabolic_Models), a genome-scale metabolic model of Homo sapiens. It holds 173 reactions and 4 genes.

reaction | equation | compartment | EC | gene rule | PMID
MAR03538 | cholesterol-ester-laur + H2O → cholesterol + H+ + lauric acid | lysosome | 3.1.1.13 | LIPA or CEL | -
MAR03539 | cholesterol-ester-tridec + H2O → cholesterol + H+ + tridecylic acid | lysosome | 3.1.1.13 | LIPA or CEL | -
MAR03540 | cholesterol-ester-myrist + H2O → cholesterol + H+ + myristic acid | lysosome | 3.1.1.13 | LIPA or CEL | -
MAR03541 | cholesterol-ester-9-tetrade + H2O → (9E)-tetradecenoic acid + cholesterol + H+ | lysosome | 3.1.1.13 | LIPA or CEL | -
MAR03542 | cholesterol-ester-7-tetrade + H2O → (7Z)-tetradecenoic acid + cholesterol + H+ | lysosome | 3.1.1.13 | LIPA or CEL | -
MAR03543 | cholesterol-ester-5-tetra + H2O → cholesterol + H+ + physeteric acid | lysosome | 3.1.1.13 | LIPA or CEL | -
MAR03544 | cholesterol-ester-penta + H2O → cholesterol + H+ + pentadecylic acid | lysosome | 3.1.1.13 | LIPA or CEL | -
MAR03545 | cholesterol-ester-palm + H2O → cholesterol + H+ + palmitate | lysosome | 3.1.1.13 | LIPA or CEL | 11230747, 8112342
MAR03546 | cholesterol-ester-7-hexa + H2O → 7-palmitoleic acid + cholesterol + H+ | lysosome | 3.1.1.13 | LIPA or CEL | -
MAR03547 | cholesterol-ester-palmn + H2O → cholesterol + H+ + palmitolate | lysosome | 3.1.1.13 | LIPA or CEL | -
MAR03548 | cholesterol-ester-hepta + H2O → cholesterol + H+ + margaric acid | lysosome | 3.1.1.13 | LIPA or CEL | -
MAR03549 | cholesterol-ester-10-hepta + H2O → (10Z)-heptadecenoic acid + cholesterol + H+ | lysosome | 3.1.1.13 | LIPA or CEL | -
MAR03550 | cholesterol-ester-9-heptade + H2O → 9-heptadecylenic acid + cholesterol + H+ | lysosome | 3.1.1.13 | LIPA or CEL | -
MAR03551 | cholesterol-ester-stea + H2O → cholesterol + H+ + stearate | lysosome | 3.1.1.13 | LIPA or CEL | 11230747, 8112342
MAR03552 | cholesterol-ester-ol + H2O → cholesterol + H+ + oleate | lysosome | 3.1.1.13 | LIPA or CEL | 11230747, 8112342
MAR03553 | cholesterol-ester-13-octade + H2O → (13Z)-octadecenoic acid + cholesterol + H+ | lysosome | 3.1.1.13 | LIPA or CEL | -
MAR03554 | cholesterol-ester-cis-vac + H2O → cholesterol + cis-vaccenic acid + H+ | lysosome | 3.1.1.13 | LIPA or CEL | -
MAR03555 | cholesterol-ester-9-octa + H2O → cholesterol + elaidate + H+ | lysosome | 3.1.1.13 | LIPA or CEL | -
MAR03556 | cholesterol-ester-7-octade + H2O → (7Z)-octadecenoic acid + cholesterol + H+ | lysosome | 3.1.1.13 | LIPA or CEL | -
MAR03557 | cholesterol-ester-6,9-octa + H2O → (6Z,9Z)-octadecadienoic acid + cholesterol + H+ | lysosome | 3.1.1.13 | LIPA or CEL | -
MAR03558 | cholesterol-ester-nanode + H2O → cholesterol + H+ + nonadecylic acid | lysosome | 3.1.1.13 | LIPA or CEL | -
MAR03559 | cholesterol-ester-eico + H2O → cholesterol + eicosanoate + H+ | lysosome | 3.1.1.13 | LIPA or CEL | -
MAR03560 | cholesterol-ester-13-eicose + H2O → (13Z)-eicosenoic acid + cholesterol + H+ | lysosome | 3.1.1.13 | LIPA or CEL | -
MAR03561 | cholesterol-ester-11-eico + H2O → cholesterol + cis-gondoic acid + H+ | lysosome | 3.1.1.13 | LIPA or CEL | -
MAR03562 | cholesterol-ester-9-eicose + H2O → 9-eicosenoic acid + cholesterol + H+ | lysosome | 3.1.1.13 | LIPA or CEL | -
MAR03563 | cholesterol-ester-8,11-eico + H2O → 8,11-eicosadienoic acid + cholesterol + H+ | lysosome | 3.1.1.13 | LIPA or CEL | -
MAR03564 | cholesterol-ester-5,8,11-eico + H2O → cholesterol + H+ + mead acid | lysosome | 3.1.1.13 | LIPA or CEL | -
MAR03565 | cholesterol-ester-heneico + H2O → cholesterol + H+ + henicosanoic acid | lysosome | 3.1.1.13 | LIPA or CEL | -
MAR03566 | cholesterol-ester-docosa + H2O → behenic acid + cholesterol + H+ | lysosome | 3.1.1.13 | LIPA or CEL | -
MAR03567 | cholesterol-ester-13-docose + H2O → cholesterol + cis-erucic acid + H+ | lysosome | 3.1.1.13 | LIPA or CEL | -
MAR03568 | cholesterol-ester-11-docose + H2O → cholesterol + cis-cetoleic acid + H+ | lysosome | 3.1.1.13 | LIPA or CEL | -
MAR03569 | cholesterol-ester-trico + H2O → cholesterol + H+ + tricosanoic acid | lysosome | 3.1.1.13 | LIPA or CEL | -
MAR03570 | cholesterol-ester-tetraco + H2O → cholesterol + H+ + lignocerate | lysosome | 3.1.1.13 | LIPA or CEL | -
MAR03571 | cholesterol-ester-15-tetra + H2O → cholesterol + H+ + nervonic acid | lysosome | 3.1.1.13 | LIPA or CEL | -
MAR03572 | cholesterol-ester-hexacosa + H2O → cerotic acid + cholesterol + H+ | lysosome | 3.1.1.13 | LIPA or CEL | -
MAR03573 | cholesterol-ester-hexecose + H2O → cholesterol + H+ + ximenic acid | lysosome | 3.1.1.13 | LIPA or CEL | -
MAR03574 | cholesterol-ester-linolen + H2O → cholesterol + H+ + linolenate | lysosome | 3.1.1.13 | LIPA or CEL | -
MAR03575 | cholesterol-ester-6,9,12,15-octa + H2O → cholesterol + H+ + stearidonic acid | lysosome | 3.1.1.13 | LIPA or CEL | -
MAR03576 | cholesterol-ester-8,11,14,17-eico + H2O → cholesterol + H+ + omega-3-arachidonic acid | lysosome | 3.1.1.13 | LIPA or CEL | -
MAR03577 | cholesterol-ester-5,8,11,14,17-eico + H2O → cholesterol + EPA + H+ | lysosome | 3.1.1.13 | LIPA or CEL | -
MAR03578 | cholesterol-ester-7,10,13,16,19-docosa + H2O → cholesterol + DPA + H+ | lysosome | 3.1.1.13 | LIPA or CEL | -
MAR03579 | cholesterol-ester-9,12,15,18,21-tetra + H2O → (9Z,12Z,15Z,18Z,21Z)-TPA + cholesterol + H+ | lysosome | 3.1.1.13 | LIPA or CEL | -
MAR03580 | cholesterol-ester-6,9,12,15,18,21-tetra + H2O → (6Z,9Z,12Z,15Z,18Z,21Z)-THA + cholesterol + H+ | lysosome | 3.1.1.13 | LIPA or CEL | -
MAR03581 | cholesterol-ester-4,7,10,13,16,19-doco + H2O → cholesterol + DHA + H+ | lysosome | 3.1.1.13 | LIPA or CEL | -
MAR03582 | cholesterol-ester-11,14,17-eico + H2O → (11Z,14Z,17Z)-eicosatrienoic acid + cholesterol + H+ | lysosome | 3.1.1.13 | LIPA or CEL | -
MAR03583 | cholesterol-ester-13,16,19-doco + H2O → 13,16,19-docosatrienoic acid + cholesterol + H+ | lysosome | 3.1.1.13 | LIPA or CEL | -
MAR03584 | cholesterol-ester-10,13,16,19-docosa + H2O → 10,13,16,19-docosatetraenoic acid + cholesterol + H+ | lysosome | 3.1.1.13 | LIPA or CEL | -
MAR03585 | cholesterol-ester-12,15,18,21-tetracosa + H2O → 12,15,18,21-tetracosatetraenoic acid + cholesterol + H+ | lysosome | 3.1.1.13 | LIPA or CEL | -
MAR03586 | cholesterol-ester-lin + H2O → cholesterol + H+ + linoleate | lysosome | 3.1.1.13 | LIPA or CEL | 11230747, 8112342
MAR03587 | cholesterol-ester-gamma-lin + H2O → cholesterol + gamma-linolenate + H+ | lysosome | 3.1.1.13 | LIPA or CEL | -
MAR03588 | cholesterol-ester-dihomo-gamma + H2O → cholesterol + dihomo-gamma-linolenate + H+ | lysosome | 3.1.1.13 | LIPA or CEL | -
MAR03589 | cholesterol-ester-arach + H2O → arachidonate + cholesterol + H+ | lysosome | 3.1.1.13 | LIPA or CEL | 11230747, 8112342
MAR03590 | cholesterol-ester-7,10,13,16-docosa + H2O → adrenic acid + cholesterol + H+ | lysosome | 3.1.1.13 | LIPA or CEL | -
MAR03591 | cholesterol-ester-9,12,15,18-tetraco + H2O → (9Z,12Z,15Z,18Z)-TTA + cholesterol + H+ | lysosome | 3.1.1.13 | LIPA or CEL | -
MAR03592 | cholesterol-ester-6,9,12,15,18-tetraco + H2O → (6Z,9Z,12Z,15Z,18Z)-TPA + cholesterol + H+ | lysosome | 3.1.1.13 | LIPA or CEL | -
MAR03593 | cholesterol-ester-4,7,10,13,16-docosa + H2O → (4Z,7Z,10Z,13Z,16Z)-DPA + cholesterol + H+ | lysosome | 3.1.1.13 | LIPA or CEL | -
MAR03594 | cholesterol-ester-11,14-eicosa + H2O → (11Z,14Z)-eicosadienoic acid + cholesterol + H+ | lysosome | 3.1.1.13 | LIPA or CEL | -
MAR03595 | cholesterol-ester-13,16-docosa + H2O → (13Z,16Z)-docosadienoic acid + cholesterol + H+ | lysosome | 3.1.1.13 | LIPA or CEL | -
MAR03596 | cholesterol-ester-10,13,16-docosa + H2O → 10,13,16-docosatriynoic acid + cholesterol + H+ | lysosome | 3.1.1.13 | LIPA or CEL | -
MAR03625 | cholesterol + lauroyl-CoA → cholesterol-ester-laur + CoA | endoplasmic reticulum | 2.3.1.26 | SOAT1 or SOAT2 | -
MAR03684 | cholesterol-ester-laur + H2O → cholesterol + H+ + lauric acid | endoplasmic reticulum | 3.1.1.13 | LIPA or CEL | -
MAR03626 | cholesterol + tridecanoyl-CoA → cholesterol-ester-tridec + CoA | endoplasmic reticulum | 2.3.1.26 | SOAT1 or SOAT2 | -
MAR03685 | cholesterol-ester-tridec + H2O → cholesterol + H+ + tridecylic acid | endoplasmic reticulum | 3.1.1.13 | LIPA or CEL | -
MAR03627 | cholesterol + myristoyl-CoA → cholesterol-ester-myrist + CoA | endoplasmic reticulum | 2.3.1.26 | SOAT1 or SOAT2 | -
MAR03686 | cholesterol-ester-myrist + H2O → cholesterol + H+ + myristic acid | endoplasmic reticulum | 3.1.1.13 | LIPA or CEL | -
MAR03628 | (9E)-tetradecenoyl-CoA + cholesterol → cholesterol-ester-9-tetrade + CoA | endoplasmic reticulum | 2.3.1.26 | SOAT1 or SOAT2 | -
MAR03687 | cholesterol-ester-9-tetrade + H2O → (9E)-tetradecenoic acid + cholesterol + H+ | endoplasmic reticulum | 3.1.1.13 | LIPA or CEL | -
MAR03629 | (7Z)-tetradecenoyl-CoA + cholesterol → cholesterol-ester-7-tetrade + CoA | endoplasmic reticulum | 2.3.1.26 | SOAT1 or SOAT2 | -
MAR03688 | cholesterol-ester-7-tetrade + H2O → (7Z)-tetradecenoic acid + cholesterol + H+ | endoplasmic reticulum | 3.1.1.13 | LIPA or CEL | -
MAR03630 | 5-tetradecenoyl-CoA + cholesterol → cholesterol-ester-5-tetra + CoA | endoplasmic reticulum | 2.3.1.26 | SOAT1 or SOAT2 | -
MAR03689 | cholesterol-ester-5-tetra + H2O → cholesterol + H+ + physeteric acid | endoplasmic reticulum | 3.1.1.13 | LIPA or CEL | -
MAR03631 | cholesterol + pentadecanoyl-CoA → cholesterol-ester-penta + CoA | endoplasmic reticulum | 2.3.1.26 | SOAT1 or SOAT2 | -
MAR03690 | cholesterol-ester-penta + H2O → cholesterol + H+ + pentadecylic acid | endoplasmic reticulum | 3.1.1.13 | LIPA or CEL | -
MAR03632 | cholesterol + palmitoyl-CoA → cholesterol-ester-palm + CoA | endoplasmic reticulum | 2.3.1.26 | SOAT1 or SOAT2 | 2760547, 7822296, 9242919
MAR03691 | cholesterol-ester-palm + H2O → cholesterol + H+ + palmitate | endoplasmic reticulum | 3.1.1.13 | LIPA or CEL | 11230747, 8112342
MAR03633 | 7-hexadecenoyl-CoA + cholesterol → cholesterol-ester-7-hexa + CoA | endoplasmic reticulum | 2.3.1.26 | SOAT1 or SOAT2 | -
MAR03692 | cholesterol-ester-7-hexa + H2O → 7-palmitoleic acid + cholesterol + H+ | endoplasmic reticulum | 3.1.1.13 | LIPA or CEL | -
MAR03634 | cholesterol + palmitoleoyl-CoA → cholesterol-ester-palmn + CoA | endoplasmic reticulum | 2.3.1.26 | SOAT1 or SOAT2 | 2760547, 7822296, 9242919
MAR03693 | cholesterol-ester-palmn + H2O → cholesterol + H+ + palmitolate | endoplasmic reticulum | 3.1.1.13 | LIPA or CEL | 11230747, 8112342
MAR03635 | cholesterol + heptadecanoyl-CoA → cholesterol-ester-hepta + CoA | endoplasmic reticulum | 2.3.1.26 | SOAT1 or SOAT2 | -
MAR03694 | cholesterol-ester-hepta + H2O → cholesterol + H+ + margaric acid | endoplasmic reticulum | 3.1.1.13 | LIPA or CEL | -
MAR03636 | (10Z)-heptadecenoyl-CoA + cholesterol → cholesterol-ester-10-hepta + CoA | endoplasmic reticulum | 2.3.1.26 | SOAT1 or SOAT2 | -
MAR03695 | cholesterol-ester-10-hepta + H2O → (10Z)-heptadecenoic acid + cholesterol + H+ | endoplasmic reticulum | 3.1.1.13 | LIPA or CEL | -
MAR03637 | 9-heptadecenoyl-CoA + cholesterol → cholesterol-ester-9-heptade + CoA | endoplasmic reticulum | 2.3.1.26 | SOAT1 or SOAT2 | -
MAR03696 | cholesterol-ester-9-heptade + H2O → 9-heptadecylenic acid + cholesterol + H+ | endoplasmic reticulum | 3.1.1.13 | LIPA or CEL | -
MAR03638 | cholesterol + stearoyl-CoA → cholesterol-ester-stea + CoA | endoplasmic reticulum | 2.3.1.26 | SOAT1 or SOAT2 | 2760547, 7822296, 9242919
MAR03697 | cholesterol-ester-stea + H2O → cholesterol + H+ + stearate | endoplasmic reticulum | 3.1.1.13 | LIPA or CEL | 11230747, 8112342
MAR03639 | (13Z)-octadecenoyl-CoA + cholesterol → cholesterol-ester-13-octade + CoA | endoplasmic reticulum | 2.3.1.26 | SOAT1 or SOAT2 | -
MAR03698 | cholesterol-ester-13-octade + H2O → (13Z)-octadecenoic acid + cholesterol + H+ | endoplasmic reticulum | 3.1.1.13 | LIPA or CEL | -
MAR03640 | cholesterol + cis-vaccenoyl-CoA → cholesterol-ester-cis-vac + CoA | endoplasmic reticulum | 2.3.1.26 | SOAT1 or SOAT2 | -
MAR03699 | cholesterol-ester-cis-vac + H2O → cholesterol + cis-vaccenic acid + H+ | endoplasmic reticulum | 3.1.1.13 | LIPA or CEL | -
MAR03641 | cholesterol + oleoyl-CoA → cholesterol-ester-ol + CoA | endoplasmic reticulum | 2.3.1.26 | SOAT1 or SOAT2 | 2760547, 7822296, 9242919
MAR03700 | cholesterol-ester-ol + H2O → cholesterol + H+ + oleate | endoplasmic reticulum | 3.1.1.13 | LIPA or CEL | 11230747, 8112342
MAR03642 | (9E)-octadecenoyl-CoA + cholesterol → cholesterol-ester-9-octa + CoA | endoplasmic reticulum | 2.3.1.26 | SOAT1 or SOAT2 | -
MAR03701 | cholesterol-ester-9-octa + H2O → cholesterol + elaidate + H+ | endoplasmic reticulum | 3.1.1.13 | LIPA or CEL | -
MAR03643 | (7Z)-octadecenoyl-CoA + cholesterol → cholesterol-ester-7-octade + CoA | endoplasmic reticulum | 2.3.1.26 | SOAT1 or SOAT2 | -
MAR03644 | (6Z,9Z)-octadecadienoyl-CoA + cholesterol → cholesterol-ester-6,9-octa + CoA | endoplasmic reticulum | 2.3.1.26 | SOAT1 or SOAT2 | -
MAR03703 | cholesterol-ester-6,9-octa + H2O → (6Z,9Z)-octadecadienoic acid + cholesterol + H+ | endoplasmic reticulum | 3.1.1.13 | LIPA or CEL | -
MAR03645 | cholesterol + nonadecanoyl-CoA → cholesterol-ester-nanode + CoA | endoplasmic reticulum | 2.3.1.26 | SOAT1 or SOAT2 | -
MAR03704 | cholesterol-ester-nanode + H2O → cholesterol + H+ + nonadecylic acid | endoplasmic reticulum | 3.1.1.13 | LIPA or CEL | -
MAR03646 | cholesterol + eicosanoyl-CoA → cholesterol-ester-eico + CoA | endoplasmic reticulum | 2.3.1.26 | SOAT1 or SOAT2 | -
MAR03705 | cholesterol-ester-eico + H2O → cholesterol + eicosanoate + H+ | endoplasmic reticulum | 3.1.1.13 | LIPA or CEL | -
MAR03647 | (13Z)-eicosenoyl-CoA + cholesterol → cholesterol-ester-13-eicose + CoA | endoplasmic reticulum | 2.3.1.26 | SOAT1 or SOAT2 | -
MAR03706 | cholesterol-ester-13-eicose + H2O → (13Z)-eicosenoic acid + cholesterol + H+ | endoplasmic reticulum | 3.1.1.13 | LIPA or CEL | -
MAR03648 | (11Z)-eicosenoyl-CoA + cholesterol → cholesterol-ester-11-eico + CoA | endoplasmic reticulum | 2.3.1.26 | SOAT1 or SOAT2 | -
MAR03707 | cholesterol-ester-11-eico + H2O → cholesterol + cis-gondoic acid + H+ | endoplasmic reticulum | 3.1.1.13 | LIPA or CEL | -
MAR03649 | 9-eicosenoyl-CoA + cholesterol → cholesterol-ester-9-eicose + CoA | endoplasmic reticulum | 2.3.1.26 | SOAT1 or SOAT2 | -
MAR03708 | cholesterol-ester-9-eicose + H2O → 9-eicosenoic acid + cholesterol + H+ | endoplasmic reticulum | 3.1.1.13 | LIPA or CEL | -
MAR03650 | (8Z,11Z)-eicosadienoyl-CoA + cholesterol → cholesterol-ester-8,11-eico + CoA | endoplasmic reticulum | 2.3.1.26 | SOAT1 or SOAT2 | -
MAR03709 | cholesterol-ester-8,11-eico + H2O → 8,11-eicosadienoic acid + cholesterol + H+ | endoplasmic reticulum | 3.1.1.13 | LIPA or CEL | -
MAR03651 | (5Z,8Z,11Z)-eicosatrienoyl-CoA + cholesterol → cholesterol-ester-5,8,11-eico + CoA | endoplasmic reticulum | 2.3.1.26 | SOAT1 or SOAT2 | -
MAR03710 | cholesterol-ester-5,8,11-eico + H2O → cholesterol + H+ + mead acid | endoplasmic reticulum | 3.1.1.13 | LIPA or CEL | -
MAR03652 | cholesterol + heneicosanoyl-CoA → cholesterol-ester-heneico + CoA | endoplasmic reticulum | 2.3.1.26 | SOAT1 or SOAT2 | -
MAR03711 | cholesterol-ester-heneico + H2O → cholesterol + H+ + henicosanoic acid | endoplasmic reticulum | 3.1.1.13 | LIPA or CEL | -
MAR03653 | cholesterol + docosanoyl-CoA → cholesterol-ester-docosa + CoA | endoplasmic reticulum | 2.3.1.26 | SOAT1 or SOAT2 | -
MAR03712 | cholesterol-ester-docosa + H2O → behenic acid + cholesterol + H+ | endoplasmic reticulum | 3.1.1.13 | LIPA or CEL | -
MAR03654 | (13Z)-docosenoyl-CoA + cholesterol → cholesterol-ester-13-docose + CoA | endoplasmic reticulum | 2.3.1.26 | SOAT1 or SOAT2 | -
MAR03713 | cholesterol-ester-13-docose + H2O → cholesterol + cis-erucic acid + H+ | endoplasmic reticulum | 3.1.1.13 | LIPA or CEL | -
MAR03655 | (11Z)-docosenoyl-CoA + cholesterol → cholesterol-ester-11-docose + CoA | endoplasmic reticulum | 2.3.1.26 | SOAT1 or SOAT2 | -
MAR03714 | cholesterol-ester-11-docose + H2O → cholesterol + cis-cetoleic acid + H+ | endoplasmic reticulum | 3.1.1.13 | LIPA or CEL | -
MAR03656 | cholesterol + tricosanoyl-CoA → cholesterol-ester-trico + CoA | endoplasmic reticulum | 2.3.1.26 | SOAT1 or SOAT2 | -
MAR03715 | cholesterol-ester-trico + H2O → cholesterol + H+ + tricosanoic acid | endoplasmic reticulum | 3.1.1.13 | LIPA or CEL | -
MAR03657 | cholesterol + tetracosanoyl-CoA → cholesterol-ester-tetraco + CoA | endoplasmic reticulum | 2.3.1.26 | SOAT1 or SOAT2 | -
MAR03716 | cholesterol-ester-tetraco + H2O → cholesterol + H+ + lignocerate | endoplasmic reticulum | 3.1.1.13 | LIPA or CEL | -
MAR03658 | (15Z)-tetracosenoyl-CoA + cholesterol → cholesterol-ester-15-tetra + CoA | endoplasmic reticulum | 2.3.1.26 | SOAT1 or SOAT2 | -
MAR03717 | cholesterol-ester-15-tetra + H2O → cholesterol + H+ + nervonic acid | endoplasmic reticulum | 3.1.1.13 | LIPA or CEL | -
MAR03659 | cholesterol + hexacosanoyl-CoA → cholesterol-ester-hexacosa + CoA | endoplasmic reticulum | 2.3.1.26 | SOAT1 or SOAT2 | -
MAR03718 | cholesterol-ester-hexacosa + H2O → cerotic acid + cholesterol + H+ | endoplasmic reticulum | 3.1.1.13 | LIPA or CEL | -
MAR03660 | cholesterol + hexacosenoyl-CoA → cholesterol-ester-hexecose + CoA | endoplasmic reticulum | 2.3.1.26 | SOAT1 or SOAT2 | -
MAR03719 | cholesterol-ester-hexecose + H2O → cholesterol + H+ + ximenic acid | endoplasmic reticulum | 3.1.1.13 | LIPA or CEL | -
MAR03661 | cholesterol + linolenoyl-CoA → cholesterol-ester-linolen + CoA | endoplasmic reticulum | 2.3.1.26 | SOAT1 or SOAT2 | 2760547, 7822296, 9242919
MAR03720 | cholesterol-ester-linolen + H2O → cholesterol + H+ + linolenate | endoplasmic reticulum | 3.1.1.13 | LIPA or CEL | 11230747, 8112342
MAR03662 | (6Z,9Z,12Z,15Z)-octadecatetraenoyl-CoA + cholesterol → cholesterol-ester-6,9,12,15-octa + CoA | endoplasmic reticulum | 2.3.1.26 | SOAT1 or SOAT2 | -
MAR03721 | cholesterol-ester-6,9,12,15-octa + H2O → cholesterol + H+ + stearidonic acid | endoplasmic reticulum | 3.1.1.13 | LIPA or CEL | -
MAR03663 | (8Z,11Z,14Z,17Z)-eicosatetraenoyl-CoA + cholesterol → cholesterol-ester-8,11,14,17-eico + CoA | endoplasmic reticulum | 2.3.1.26 | SOAT1 or SOAT2 | -
MAR03722 | cholesterol-ester-8,11,14,17-eico + H2O → cholesterol + H+ + omega-3-arachidonic acid | endoplasmic reticulum | 3.1.1.13 | LIPA or CEL | -
MAR03664 | (5Z,8Z,11Z,14Z,17Z)-eicosapentaenoyl-CoA + cholesterol → cholesterol-ester-5,8,11,14,17-eico + CoA | endoplasmic reticulum | 2.3.1.26 | SOAT1 or SOAT2 | -
MAR03723 | cholesterol-ester-5,8,11,14,17-eico + H2O → cholesterol + EPA + H+ | endoplasmic reticulum | 3.1.1.13 | LIPA or CEL | -
MAR03665 | (7Z,10Z,13Z,16Z,19Z)-docosapentaenoyl-CoA + cholesterol → cholesterol-ester-7,10,13,16,19-docosa + CoA | endoplasmic reticulum | 2.3.1.26 | SOAT1 or SOAT2 | -
MAR03724 | cholesterol-ester-7,10,13,16,19-docosa + H2O → cholesterol + DPA + H+ | endoplasmic reticulum | 3.1.1.13 | LIPA or CEL | -
MAR03666 | (9Z,12Z,15Z,18Z,21Z)-tetracosapentaenoyl-CoA + cholesterol → cholesterol-ester-9,12,15,18,21-tetra + CoA | endoplasmic reticulum | 2.3.1.26 | SOAT1 or SOAT2 | -
MAR03725 | cholesterol-ester-9,12,15,18,21-tetra + H2O → (9Z,12Z,15Z,18Z,21Z)-TPA + cholesterol + H+ | endoplasmic reticulum | 3.1.1.13 | LIPA or CEL | -
MAR03667 | (6Z,9Z,12Z,15Z,18Z,21Z)-tetracosahexaenoyl-CoA + cholesterol → cholesterol-ester-6,9,12,15,18,21-tetra + CoA | endoplasmic reticulum | 2.3.1.26 | SOAT1 or SOAT2 | -
MAR03726 | cholesterol-ester-6,9,12,15,18,21-tetra + H2O → (6Z,9Z,12Z,15Z,18Z,21Z)-THA + cholesterol + H+ | endoplasmic reticulum | 3.1.1.13 | LIPA or CEL | -
MAR03668 | (4Z,7Z,10Z,13Z,16Z,19Z)-docosahexaenoyl-CoA + cholesterol → cholesterol-ester-4,7,10,13,16,19-doco + CoA | endoplasmic reticulum | 2.3.1.26 | SOAT1 or SOAT2 | -
MAR03727 | cholesterol-ester-4,7,10,13,16,19-doco + H2O → cholesterol + DHA + H+ | endoplasmic reticulum | 3.1.1.13 | LIPA or CEL | -
MAR03669 | (11Z,14Z,17Z)-eicosatrienoyl-CoA + cholesterol → cholesterol-ester-11,14,17-eico + CoA | endoplasmic reticulum | 2.3.1.26 | SOAT1 or SOAT2 | -
MAR03728 | cholesterol-ester-11,14,17-eico + H2O → (11Z,14Z,17Z)-eicosatrienoic acid + cholesterol + H+ | endoplasmic reticulum | 3.1.1.13 | LIPA or CEL | -
MAR03670 | 13,16,19-docosatrienoyl-CoA + cholesterol → cholesterol-ester-13,16,19-doco + CoA | endoplasmic reticulum | 2.3.1.26 | SOAT1 or SOAT2 | -
MAR03729 | cholesterol-ester-13,16,19-doco + H2O → 13,16,19-docosatrienoic acid + cholesterol + H+ | endoplasmic reticulum | 3.1.1.13 | LIPA or CEL | -
MAR03671 | 10,13,16,19-docosatetraenoyl-CoA + cholesterol → cholesterol-ester-10,13,16,19-docosa + CoA | endoplasmic reticulum | 2.3.1.26 | SOAT1 or SOAT2 | -
MAR03672 | 12,15,18,21-tetracosatetraenoyl-CoA + cholesterol → cholesterol-ester-12,15,18,21-tetracosa + CoA | endoplasmic reticulum | 2.3.1.26 | SOAT1 or SOAT2 | -
MAR03673 | cholesterol + linoleoyl-CoA → cholesterol-ester-lin + CoA | endoplasmic reticulum | 2.3.1.26 | SOAT1 or SOAT2 | 2760547, 7822296, 9242919
MAR03732 | cholesterol-ester-lin + H2O → cholesterol + H+ + linoleate | endoplasmic reticulum | 3.1.1.13 | LIPA or CEL | 11230747, 8112342
MAR03674 | cholesterol + gamma-linolenoyl-CoA → cholesterol-ester-gamma-lin + CoA | endoplasmic reticulum | 2.3.1.26 | SOAT1 or SOAT2 | 2760547, 7822296, 9242919
MAR03733 | cholesterol-ester-gamma-lin + H2O → cholesterol + gamma-linolenate + H+ | endoplasmic reticulum | 3.1.1.13 | LIPA or CEL | 11230747, 8112342
MAR03675 | cholesterol + dihomo-gamma-linolenoyl-CoA → cholesterol-ester-dihomo-gamma + CoA | endoplasmic reticulum | 2.3.1.26 | SOAT1 or SOAT2 | -
MAR03734 | cholesterol-ester-dihomo-gamma + H2O → cholesterol + dihomo-gamma-linolenate + H+ | endoplasmic reticulum | 3.1.1.13 | LIPA or CEL | -
MAR03676 | arachidonyl-CoA + cholesterol → cholesterol-ester-arach + CoA | endoplasmic reticulum | 2.3.1.26 | SOAT1 or SOAT2 | 2760547, 7822296, 9242919
MAR03735 | cholesterol-ester-arach + H2O → arachidonate + cholesterol + H+ | endoplasmic reticulum | 3.1.1.13 | LIPA or CEL | 11230747, 8112342
MAR03677 | (7Z,10Z,13Z,16Z)-docosatetraenoyl-CoA + cholesterol → cholesterol-ester-7,10,13,16-docosa + CoA | endoplasmic reticulum | 2.3.1.26 | SOAT1 or SOAT2 | -
MAR03736 | cholesterol-ester-7,10,13,16-docosa + H2O → adrenic acid + cholesterol + H+ | endoplasmic reticulum | 3.1.1.13 | LIPA or CEL | -
MAR03678 | (9Z,12Z,15Z,18Z)-tetracosatetraenoyl-CoA + cholesterol → cholesterol-ester-9,12,15,18-tetraco + CoA | endoplasmic reticulum | 2.3.1.26 | SOAT1 or SOAT2 | -
MAR03737 | cholesterol-ester-9,12,15,18-tetraco + H2O → (9Z,12Z,15Z,18Z)-TTA + cholesterol + H+ | endoplasmic reticulum | 3.1.1.13 | LIPA or CEL | -
MAR03679 | (6Z,9Z,12Z,15Z,18Z)-tetracosapentaenoyl-CoA + cholesterol → cholesterol-ester-6,9,12,15,18-tetraco + CoA | endoplasmic reticulum | 2.3.1.26 | SOAT1 or SOAT2 | -
MAR03738 | cholesterol-ester-6,9,12,15,18-tetraco + H2O → (6Z,9Z,12Z,15Z,18Z)-TPA + cholesterol + H+ | endoplasmic reticulum | 3.1.1.13 | LIPA or CEL | -
MAR03680 | (4Z,7Z,10Z,13Z,16Z)-docosapentaenoyl-CoA + cholesterol → cholesterol-ester-4,7,10,13,16-docosa + CoA | endoplasmic reticulum | 2.3.1.26 | SOAT1 or SOAT2 | -
MAR03739 | cholesterol-ester-4,7,10,13,16-docosa + H2O → (4Z,7Z,10Z,13Z,16Z)-DPA + cholesterol + H+ | endoplasmic reticulum | 3.1.1.13 | LIPA or CEL | -
MAR03681 | (11Z,14Z)-eicosadienoyl-CoA + cholesterol → cholesterol-ester-11,14-eicosa + CoA | endoplasmic reticulum | 2.3.1.26 | SOAT1 or SOAT2 | -
MAR03740 | cholesterol-ester-11,14-eicosa + H2O → (11Z,14Z)-eicosadienoic acid + cholesterol + H+ | endoplasmic reticulum | 3.1.1.13 | LIPA or CEL | -
MAR03682 | (13Z,16Z)-docosadienoyl-CoA + cholesterol → cholesterol-ester-13,16-docosa + CoA | endoplasmic reticulum | 2.3.1.26 | SOAT1 or SOAT2 | -
MAR03741 | cholesterol-ester-13,16-docosa + H2O → (13Z,16Z)-docosadienoic acid + cholesterol + H+ | endoplasmic reticulum | 3.1.1.13 | LIPA or CEL | -
MAR03683 | 10,13,16-docosatrienoyl-CoA + cholesterol → cholesterol-ester-10,13,16-docosa + CoA | endoplasmic reticulum | 2.3.1.26 | SOAT1 or SOAT2 | -